Viral life cycle - HIV-1 - Novosphingobium sp. P6W
KEGG pathway nov03250
Organism: Novosphingobium sp. P6W (Prokaryotes > Bacteria > Alphaproteobacteria > Novosphingobium)
Derived from the reference map by orthology, which does not show that the pathway is active here.
Only part of this genome's gene assignments is listed here.
Class: Genetic Information Processing > Information processing in viruses

## Genes
* TQ38_004380: peptidylprolyl isomerase [K03767; EC 5.2.1.8]
